Path2Models BMID000000141586: Purine metabolism
Organism: Acetobacter pasteurianus IFO 3283-07
66 reactions and 56 genes.
The model assigns no subsystems; reactions are grouped by the KEGG pathway of their KEGG reaction, so a group may be only a fragment of its pathway. Arrows are two-way because the pipeline did not curate directions.

1. ATP:pyruvate 2-O-phosphotransferase (MNXR4545_i), EC 2.7.1.40
   pyruvate + ATP <-> H(+) + ADP + phosphoenolpyruvate  (intracellular)
   Genes: APA07_06160 or APA07_19610
   KEGG R00200

2. GTP:pyruvate 2-O-phosphotransferase (MNXR59149_i), EC 2.7.1.40
   H(+) + pyruvate + GTP <-> H(+) + GDP(2-) + phosphoenolpyruvate  (intracellular)
   Genes: APA07_06160 or APA07_19610
   KEGG R00430

3. 2'-Deoxyguanosine 5'-diphosphate:oxidized-thioredoxin 2'-oxidoreductase (MNXR55888_i), EC 1.17.4.1
   thioredoxin + GDP(2-) <-> thioredoxin disulfide + H2O + dGDP  (intracellular)
   Genes: APA07_10600 or APA07_10610
   KEGG R02019

4. ATP:dGMP phosphotransferase (MNXR55214_i), EC 2.7.4.12, 2.7.4.8
   dGDP + ADP <-> ATP + dGMP(2-)  (intracellular)
   Genes: APA07_06880
   KEGG R02090

5. 2'-Deoxyguanosine 5'-triphosphate diphosphohydrolase (MNXR3894_i), EC 3.5.4.25, 3.6.1.-, 3.6.1.19, 3.6.1.23, 3.6.1.55, 3.6.1.56
   H2O + dGTP(3-) <-> H(+) + diphosphate(3-) + dGMP(2-)  (intracellular)
   Genes: APA07_00620
   KEGG R01855

6. 5-phosphoribosylamine:diphosphate phospho-alpha-D-ribosyltransferase (glutamate-amidating) (MNXR55597_i), EC 2.4.2.14
   H2O + L-glutamine zwitterion + 5-phosphoribosyl diphosphate <-> diphosphate(3-) + 5-phosphonato-D-ribosylaminium(1-) + L-glutamate  (intracellular)
   Genes: APA07_24520
   KEGG R01072

7. Xanthosine-5'-phosphate:L-glutamine amido-ligase (AMP-forming) (MNXR32727_i), EC 6.3.4.1, 6.3.5.2
   H2O + 5'-xanthylate(2-) + ATP + L-glutamine zwitterion <-> 2 H(+) + diphosphate(3-) + GMP(3-) + AMP + L-glutamate  (intracellular)
   Genes: APA07_22710
   KEGG R01231

8. 5'-Phosphoribosylformylglycinamide:L-glutamine amido-ligase (ADP-forming) (MNXR55855_i), EC 6.3.5.3
   H2O + ATP + L-glutamine zwitterion + N(2)-formyl-N(1)-(5-phospho-D-ribosyl)glycinamide(2-) <-> H(+) + 2-(Formamido)-N1-(5-prime-phosphoribosyl)acetamidine + ADP + L-glutamate + phosphate  (intracellular)
   Genes: APA07_12020 or APA07_12030 or APA07_12050
   KEGG R04463

9. 2-(Formamido)-N1-(5-phosphoribosyl)acetamidine cyclo-ligase (ADP-forming) (MNXR55853_i), EC 6.3.3.1
   H(+) + ATP + 2-(Formamido)-N1-(5-prime-phosphoribosyl)acetamidine <-> H(+) + 5-amino-1-(5-phosphonato-D-ribosyl)imidazol-3-ium + ADP + phosphate  (intracellular)
   Genes: APA07_08780
   KEGG R04208

10. 5-amino-1-(5-phospho-D-ribosyl)imidazole:carbon-dioxide ligase (ADP-forming) (MNXR590_i), EC 6.3.4.18
   2 H(+) + 5-carboxylatoamino-1-(5-O-phosphonato-D-ribosyl)imidazole(3-) + ADP + phosphate <-> ATP + 5-amino-1-(5-phosphonato-D-ribosyl)imidazol-3-ium + bicarbonate  (intracellular)
   Genes: APA07_10480
   KEGG R07404

11. Xanthosine-5'-phosphate:ammonia ligase (AMP-forming) (MNXR2788_i), EC 6.3.4.1, 6.3.5.2
   2 H(+) + diphosphate(3-) + GMP(3-) + AMP <-> NH4(+) + 5'-xanthylate(2-) + ATP  (intracellular)
   Genes: APA07_22710
   KEGG R01230

12. allantoate amidinohydrolase (decarboxylating) (MNXR56553_i), EC 3.5.3.9
   2 H(+) + H2O + allantoate <-> CO(2) + NH4(+) + (S)-2-ureidoglycine  (intracellular)
   Genes: APA07_12830
   KEGG R02423

13. Urea amidohydrolase (MNXR5297_i), EC 3.5.1.5
   2 H(+) + urea + H2O <-> CO(2) + 2 NH4(+)  (intracellular)
   Genes: APA07_23440 or APA07_23450 or APA07_23460
   KEGG R00131

14. 2-oxo-4-hydroxy-4-carboxy-5-ureidoimidazoline decarboxylase (MNXR60197_i), EC 4.1.1.-, 4.1.1.n1
   H(+) + 5-hydroxy-2-oxo-4-ureido-2,5-dihydro-1H-imidazole-5-carboxylate <-> CO(2) + Allantoin  (intracellular)
   Genes: APA07_12930
   KEGG R06604, R06605

15. Guanine aminohydrolase (MNXR2844_i), EC 3.5.4.3
   H(+) + H2O + guanine <-> NH4(+) + 9H-xanthine  (intracellular)
   Genes: APA07_12970
   KEGG R01676

16. hypoxanthine:NAD+ oxidoreductase (MNXR3054_i), EC 1.1.1.204, 1.17.1.4
   H2O + hypoxanthine + NAD(+) <-> H(+) + NADH(2-) + 9H-xanthine  (intracellular)
   Genes: APA07_12890 or APA07_12900
   KEGG R01768

17. IMP:NAD+ oxidoreductase (MNXR3100_i), EC 1.1.1.205
   H(+) + NADH(2-) + 5'-xanthylate(2-) <-> IMP(2-) + H2O + NAD(+)  (intracellular)
   Genes: APA07_15080
   KEGG R01130

18. IMP:L-aspartate ligase (GDP-forming) (MNXR54990_i), EC 6.3.4.4
   H(+) + IMP(2-) + L-aspartate(1-) + GTP <-> 2 H(+) + GDP(2-) + N(6)-(1,2-dicarboxylatoethyl)-AMP(4-) + phosphate  (intracellular)
   Genes: APA07_03160
   KEGG R01135

19. N6-(1,2-dicarboxyethyl)AMP AMP-lyase (fumarate-forming) (MNXR514_i), EC 4.3.2.2
   AMP + fumarate(2-) <-> N(6)-(1,2-dicarboxylatoethyl)-AMP(4-)  (intracellular)
   Genes: APA07_12070
   KEGG R01083

20. ATP:GMP phosphotransferase (MNXR55568_i), EC 2.7.4.8
   H(+) + GMP(3-) + ATP <-> GDP(2-) + ADP  (intracellular)
   Genes: APA07_06880
   KEGG R00332

21. polyribonucleotide:phosphate guanylyltransferase (MNXR59154_i), EC 2.7.7.8
   A 3'-phosphopolynucleotide + phosphate <-> GDP(2-) + A 3'-phosphopolynucleotide  (intracellular)
   Genes: APA07_24350
   KEGG R00439

22. polyribonucleotide:phosphate adenylyltransferase (MNXR59152_i), EC 2.7.7.8
   A 3'-phosphopolynucleotide + phosphate <-> A 3'-phosphopolynucleotide + ADP  (intracellular)
   Genes: APA07_24350
   KEGG R00437

23. ATP:polynucleotide adenylyltransferase (MNXR59150_i), EC 2.7.7.19, 2.7.7.48, 2.7.7.6
   ATP + A 3'-phosphopolynucleotide <-> diphosphate(3-) + A 3'-phosphopolynucleotide  (intracellular)
   Genes: APA07_06440 or APA07_09270 or APA07_09280 or APA07_09550
   KEGG R00435

24. GTP:RNA guanylyltransferase (DNA-directed) (MNXR59156_i), EC 2.7.7.48, 2.7.7.6
   A 3'-phosphopolynucleotide + GTP <-> diphosphate(3-) + A 3'-phosphopolynucleotide  (intracellular)
   Genes: APA07_06440 or APA07_09270 or APA07_09280 or APA07_09550
   KEGG R00441

25. Deoxyadenosine 5'-triphosphate:DNA deoxynucleotidyltransferase (DNA-directed) (MNXR14582_i), EC 2.7.7.7
   diphosphate(3-) + DNA <-> dATP + DNA  (intracellular)
   Genes: APA07_00520 or APA07_07220 or APA07_08710 or APA07_11460 or APA07_12310 or APA07_19490 or APA07_21430 or APA07_25500
   KEGG R00375

26. ATP:dADP phosphotransferase (MNXR55765_i), EC 2.7.4.6
   ATP + dADP <-> dATP + ADP  (intracellular)
   Genes: APA07_19610 or APA07_06160
   KEGG R01137

27. dATP:pyruvate 2-O-phosphotransferase (MNXR59224_i), EC 2.7.1.40
   pyruvate + dATP <-> H(+) + dADP + phosphoenolpyruvate  (intracellular)
   Genes: APA07_06160 or APA07_19610
   KEGG R01138

28. 2'-Deoxyadenosine 5'-diphosphate:oxidized-thioredoxin 2'-oxidoreductase (MNXR55886_i), EC 1.17.4.1
   thioredoxin + ADP <-> thioredoxin disulfide + H2O + dADP  (intracellular)
   Genes: APA07_10600 or APA07_10610
   KEGG R02017

29. ATP:dAMP phosphotransferase (MNXR55198_i), EC 2.7.4.11, 2.7.4.3
   dADP + ADP <-> ATP + dAMP  (intracellular)
   Genes: APA07_09520
   KEGG R01547

30. dGTP:pyruvate 2-O-phosphotransferase (MNXR59293_i), EC 2.7.1.40
   pyruvate + dGTP(3-) <-> H(+) + dGDP + phosphoenolpyruvate  (intracellular)
   Genes: APA07_06160 or APA07_19610
   KEGG R01858

31. ATP:dGDP phosphotransferase (MNXR55762_i), EC 2.7.4.6
   H(+) + ATP + dGDP <-> dGTP(3-) + ADP  (intracellular)
   Genes: APA07_19610 or APA07_06160
   KEGG R01857

32. Deoxyguanosine 5'-triphosphate:DNA deoxynucleotidyltransferase (DNA-directed) (MNXR14583_i), EC 2.7.7.7
   diphosphate(3-) + DNA <-> dGTP(3-) + DNA  (intracellular)
   Genes: APA07_00520 or APA07_07220 or APA07_08710 or APA07_11460 or APA07_12310 or APA07_19490 or APA07_21430 or APA07_25500
   KEGG R00376

33. dGTP triphosphohydrolase (MNXR3905_i), EC 3.1.5.1
   H2O + dGTP(3-) <-> H(+) + triphosphate(4-) + 2'-deoxyguanosine  (intracellular)
   Genes: APA07_21190
   KEGG R01856

34. AMP:diphosphate phospho-D-ribosyltransferase (MNXR54984_i), EC 2.4.2.7, 2.4.2.8
   adenine + 5-phosphoribosyl diphosphate <-> diphosphate(3-) + AMP  (intracellular)
   Genes: APA07_00820
   KEGG R00190

35. ATP:sulfate adenylyltransferase (MNXR4764_i), EC 2.7.7.4
   H(+) + ATP + sulfate <-> diphosphate(3-) + adenosine 5'-phosphosulfate  (intracellular)
   Genes: APA07_11620 or APA07_11630
   KEGG R00529

36. ATP:adenylylsulfate 3'-phosphotransferase (MNXR513_i), EC 2.7.1.25
   H(+) + 3'-phosphoadenosine-5'-phosphosulfate + ADP <-> adenosine 5'-phosphosulfate + ATP  (intracellular)
   Genes: APA07_11630 or APA07_07200
   KEGG R00509

37. Inosine 5'-triphosphate pyrophosphohydrolase (MNXR3904_i), EC 3.6.1.-, 3.6.1.19, 3.6.1.8
   H2O + ITP(3-) <-> H(+) + diphosphate(3-) + IMP(2-)  (intracellular)
   Genes: APA07_03320 or APA07_00620
   KEGG R00720

38. IMP 1,2-hydrolase (decyclizing) (MNXR3099_i), EC 2.1.2.3, 3.5.4.10
   IMP(2-) + H2O <-> 5-formamido-1-(5-phospho-D-ribosyl)imidazole-4-carboxamide(2-)  (intracellular)
   Genes: APA07_02950
   KEGG R01127

39. 10-Formyltetrahydrofolate:5'-phosphoribosyl-5-amino-4-imidazolecarboxamide formyltransferase (MNXR588_i), EC 2.1.2.3
   10-formyltetrahydrofolate(2-) + 5-amino-1-(5-phospho-D-ribosyl)imidazole-4-carboxamide(2-) <-> 5-formamido-1-(5-phospho-D-ribosyl)imidazole-4-carboxamide(2-) + (6S)-5,6,7,8-tetrahydrofolate  (intracellular)
   Genes: APA07_02950 or APA07_08770
   KEGG R04560

40. 5-formaminoimidazole-4-carboxamide-1-beta-D-ribofuranosyl 5'-monophosphate synthetase (MNXR589_i), EC 6.3.4.-
   ATP + 5-amino-1-(5-phospho-D-ribosyl)imidazole-4-carboxamide(2-) + formate <-> 5-formamido-1-(5-phospho-D-ribosyl)imidazole-4-carboxamide(2-) + ADP + phosphate  (intracellular)
   Genes: APA07_02950
   KEGG R06975

41. 10-Formyltetrahydrofolate:5'-phosphoribosylglycinamide formyltransferase (MNXR2551_i), EC 2.1.2.2
   H(+) + N(2)-formyl-N(1)-(5-phospho-D-ribosyl)glycinamide(2-) + (6S)-5,6,7,8-tetrahydrofolate <-> 10-formyltetrahydrofolate(2-) + N(1)-(5-phospho-D-ribosyl)glycinamide(1-)  (intracellular)
   Genes: APA07_08770 or APA07_02950
   KEGG R04325

42. 5-Phospho-D-ribosylamine:glycine ligase (ADP-forming) (MNXR4421_i), EC 6.3.4.13
   H(+) + N(1)-(5-phospho-D-ribosyl)glycinamide(1-) + ADP + phosphate <-> glycine + ATP + 5-phosphonato-D-ribosylaminium(1-)  (intracellular)
   Genes: APA07_00190
   KEGG R04144

43. GTP diphosphohydrolase (diphosphate-forming) (MNXR3897_i), EC 3.5.4.25, 3.6.1.19, 3.6.1.55, 3.6.1.8, 3.6.1.9
   H2O + GTP <-> H(+) + diphosphate(3-) + GMP(3-)  (intracellular)
   Genes: APA07_03320 or APA07_00620
   KEGG R00426

44. GMP:diphosphate 5-phospho-alpha-D-ribosyltransferase (MNXR55611_i), EC 2.4.2.22, 2.4.2.7, 2.4.2.8
   guanine + 5-phosphoribosyl diphosphate <-> diphosphate(3-) + GMP(3-)  (intracellular)
   Genes: APA07_17640 or APA07_00820
   KEGG R01229

45. XTP pyrophosphohydrolase (MNXR3896_i), EC 3.6.1.-, 3.6.1.19
   H(+) + diphosphate(3-) + 5'-xanthylate(2-) <-> XTP(3-) + H2O  (intracellular)
   Genes: APA07_00620
   KEGG R02720

46. XMP:pyrophosphate phosphoribosyltransferase (MNXR56050_i), EC 2.4.2.22, 2.4.2.8
   9H-xanthine + 5-phosphoribosyl diphosphate <-> diphosphate(3-) + 5'-xanthylate(2-)  (intracellular)
   Genes: APA07_17640
   KEGG R02142

47. ATP diphosphohydrolase (diphosphate-forming) (MNXR3901_i), EC 3.6.1.8, 6.5.1.1, 6.5.1.3
   H2O + ATP <-> H(+) + diphosphate(3-) + AMP  (intracellular)
   Genes: APA07_03320
   KEGG R00087

48. 2'-Deoxyinosine-5'-triphosphate pyrophosphohydrolase (MNXR55792_i), EC 3.6.1.-, 3.6.1.19
   dITP + H2O <-> H(+) + diphosphate(3-) + dIMP  (intracellular)
   Genes: APA07_00620
   KEGG R03531

49. 1-(5'-Phosphoribosyl)-5-amino-4-imidazolecarboxamide:pyrophosphate phosphoribosyltransferase (MNXR54985_i), EC 2.4.2.7
   5-phosphoribosyl diphosphate + 5-amino-4-imidazolecarboxyamide <-> diphosphate(3-) + 5-amino-1-(5-phospho-D-ribosyl)imidazole-4-carboxamide(2-)  (intracellular)
   Genes: APA07_00820
   KEGG R04378

50. 1-(5'-Phosphoribosyl)-5-amino-4-(N-succinocarboxamide)-imidazole AMP-lyase (MNXR515_i), EC 4.3.2.2
   (2S)-2-[5-amino-1-(5-O-phosphonato-beta-D-ribosyl)imidazole-4-carboxamido]succinate <-> 5-amino-1-(5-phospho-D-ribosyl)imidazole-4-carboxamide(2-) + fumarate(2-)  (intracellular)
   Genes: APA07_12070
   KEGG R04559

51. ATP:GDP phosphotransferase (MNXR55757_i), EC 2.7.4.6, 2.7.4.8
   H(+) + GTP + ADP <-> ATP + GDP(2-)  (intracellular)
   Genes: APA07_19610 or APA07_06160
   KEGG R00330

52. xanthine:NAD+ oxidoreductase (MNXR5348_i), EC 1.1.1.204, 1.17.1.4
   H(+) + NADH(2-) + 7,9-dihydro-1H-purine-2,6,8(3H)-trione <-> 9H-xanthine + H2O + NAD(+)  (intracellular)
   Genes: APA07_12890 or APA07_12900
   KEGG R02103

53. Hypoxanthine:oxygen oxidoreductase (MNXR5351_i), EC 1.17.1.4, 1.17.3.2, 1.2.3.11
   H2O + hypoxanthine + dioxygen <-> 9H-xanthine + hydrogen peroxide  (intracellular)
   Genes: APA07_12890 or APA07_12900
   KEGG R01769

54. Xanthine:oxygen oxidoreductase (MNXR5352_i), EC 1.17.3.2
   hydrogen peroxide + 7,9-dihydro-1H-purine-2,6,8(3H)-trione <-> 9H-xanthine + H2O + dioxygen  (intracellular)
   Genes: APA07_12890 or APA07_12900
   KEGG R02107

55. ATP:D-ribose-5-phosphate diphosphotransferase (MNXR55861_i), EC 2.7.6.1
   H(+) + AMP + 5-phosphoribosyl diphosphate <-> ATP + D-ribose 5-phosphate  (intracellular)
   Genes: APA07_04120
   KEGG R01049

56. D-Ribose 1,5-phosphomutase (MNXR55844_i), EC 5.4.2.2, 5.4.2.7
   alpha-D-ribose 1-phosphate(2-) <-> D-ribose 5-phosphate  (intracellular)
   Genes: APA07_15810
   KEGG R01057

57. 1-(5-Phosphoribosyl)-5-amino-4-carboxyimidazole:L-aspartate ligase (ADP-forming) (MNXR4425_i), EC 6.3.2.6
   H(+) + (2S)-2-[5-amino-1-(5-O-phosphonato-beta-D-ribosyl)imidazole-4-carboxamido]succinate + ADP + phosphate <-> ATP + L-aspartate(1-) + 5-amino-1-(5-phosphonato-D-ribosyl)imidazole-4-carboxylate  (intracellular)
   Genes: APA07_12060
   KEGG R04591

58. 5-carboxyamino-1-(5-phospho-D-ribosyl)imidazole carboxymutase (MNXR591_i), EC 5.4.99.18
   5-amino-1-(5-phosphonato-D-ribosyl)imidazole-4-carboxylate <-> 5-carboxylatoamino-1-(5-O-phosphonato-D-ribosyl)imidazole(3-)  (intracellular)
   Genes: APA07_10490
   KEGG R07405

59. ATP:ADP phosphatransferase (MNXR883_i), EC 2.4.2.12, 2.7.4.6, 3.6.4.10
   ATP + ADP <-> ATP + ADP  (intracellular)
   Genes: APA07_19610 or APA07_06160
   KEGG R00124

60. ATP:AMP phosphotransferase (MNXR479_i), EC 2.7.4.3
   AMP + ATP <-> 2 ADP  (intracellular)
   Genes: APA07_09520
   KEGG R00127

61. ATP:IDP phosphotransferase (MNXR55766_i), EC 2.7.4.6
   H(+) + ATP + IDP <-> ITP(3-) + ADP  (intracellular)
   Genes: APA07_19610
   KEGG R00722

62. 5-hydroxyisourate amidohydrolase (MNXR8375_i), EC 3.5.2.17
   H(+) + 5-hydroxy-2-oxo-4-ureido-2,5-dihydro-1H-imidazole-5-carboxylate <-> 5-hydroxyisouric acid + H2O  (intracellular)
   Genes: APA07_12920
   KEGG R06601

63. guanosine 3'-diphosphate 5'-triphosphate 5'-phosphohydrolase (MNXR55609_i), EC 3.6.1.11, 3.6.1.40
   2 H(+) + guanosine 3',5'-bis(diphosphate) + phosphate <-> H(+) + guanosine 3'-diphosphate 5'-triphosphate + H2O  (intracellular)
   Genes: APA07_08810 or APA07_14880
   KEGG R03409

64. ATP:GTP 3'-diphosphotransferase (MNXR55610_i), EC 2.7.6.5
   H(+) + AMP + guanosine 3'-diphosphate 5'-triphosphate <-> ATP + GTP  (intracellular)
   Genes: APA07_06450
   KEGG R00429

65. ATP phosphohydrolase (MNXR892_i), EC 3.6.3.6
   H2O + ATP <-> H(+) + ADP + phosphate  (intracellular)
   Genes: APA07_03320
   KEGG R00086

66. ATP:dIDP phosphotransferase (MNXR55758_i), EC 2.7.4.6
   dIDP + ATP <-> dITP + ADP  (intracellular)
   Genes: APA07_19610
   KEGG R03530

Genes: APA07_06160, APA07_19610, APA07_04120, APA07_15810, APA07_10600, APA07_10610, APA07_12830, APA07_24520, APA07_00190, APA07_08770, APA07_02950, APA07_08780, APA07_12070, APA07_12060, APA07_24350, APA07_06440, APA07_09270, APA07_09280, APA07_09550, APA07_00520, APA07_07220, APA07_08710, APA07_11460, APA07_12310, APA07_19490, APA07_21430, APA07_25500, APA07_09520, APA07_03160, APA07_00820, APA07_15080, APA07_22710, APA07_06880, APA07_12970, APA07_23440, APA07_23450, APA07_23460, APA07_12920, APA07_08810, APA07_14880, APA07_06450, APA07_11620, APA07_11630, APA07_07200, APA07_12890, APA07_12900, APA07_12020, APA07_12030, APA07_12050, APA07_03320, APA07_00620, APA07_17640, APA07_21190, APA07_10480, APA07_10490, APA07_12930